Glucosinolate biosynthesis in Listeria monocytogenes serotype 4b str. 02-1103
Subsystem of 1196171.3 (emmamglass/PATHGENN), a genome-scale metabolic model of Listeria monocytogenes serotype 4b str. 02-1103. It holds 6 reactions and 1 gene.
The model file names no subsystems; reactions are grouped by the subsystem or pathway that their identifiers have in BiGG, VMH, KEGG or MetaCyc, so a group may be only a fragment of its pathway.
Identifiers like lmf:LMOf2365_2012 are KEGG genes, often of other species, which seem to stand in for this genome's matching genes.

reaction | equation | compartment | EC | gene rule | PMID
rxn13975_c: 2-(2'-methylthio)ethylmalate hydroxymutase | 2-(2'-Methylthio)ethylmalate <-> 3-(2'-Methylthio)ethylmalate | cytosol | 5.4.4.- | lmf:LMOf2365_2012 | -
rxn14156_c: 2-(3'-methylthio)heptylmalate hydroxymutase | 2-(7'-Methylthio)heptylmalate <-> 3-(7'-Methylthio)heptylmalate | cytosol | 5.4.4.- | lmf:LMOf2365_2012 | -
rxn14059_c: 2-(3'-methylthio)butylmalate hydroxymutase | 2-(4'-Methylthio)butylmalate <-> 3-(4'-Methylthio)butylmalate | cytosol | 5.4.4.- | lmf:LMOf2365_2012 | -
rxn14278_c: 2-(3'-methylthio)pentylmalate hydroxymutase | 2-(5'-Methylthio)pentylmalate <-> 3-(5'-Methylthio)pentylmalate | cytosol | 5.4.4.- | lmf:LMOf2365_2012 | -
rxn13995_c: 2-(3'-methylthio)hexylmalate hydroxymutase | 2-(6'-Methylthio)hexylmalate <-> 3-(6'-Methylthio)hexylmalate | cytosol | 5.4.4.- | lmf:LMOf2365_2012 | -
rxn14248_c: 2-(3'-methylthio)propylmalate hydroxymutase | 2-(3'-Methylthio)propylmalate <-> 3-(3'-Methylthio)propylmalate | cytosol | 5.4.4.- | lmf:LMOf2365_2012 | -